Organism: Saccharomyces cerevisiae
Category: Metabolite Pathway / Metabolic

Summary
The biosynthesis of cardiolipin (CL) begins in the endoplasmic reticulum. Glycerone phosphate interacts with an NADPH resulting in the release of NADP and glycerol 3-phosphate. Glycerol 3-phosphate reacts with glycerol-3-phosphate O-acyltransferase resulting in the release of 1-acyl-sn-glycerol 3-phosphate (lysophosphatidic acid or LysoPA). The resulting compound reacts with an acyl-CoA via lysophosphatidate acyltransferase, resulting in the release of a phosphatidic acid (PA or 1,2-diacyl-sn-glycerol 3-phosphate). Phosphatidic acid is transported to the mitochondrial outer membrane. Once in, it gets transported into the mitochondrial inner membrane. The phosphatidic acid reacts with cytidine triphosphate through a phosphatidate cytidyltransferase resulting in the release of a CDP-diacylglycerol (CDP-DG). The resulting compound reacts with a glycerol 3-phosphate through a CDP-diacylglycerol-glycerol-3-phosphate 3-phosphatidyltransferase resulting in the release of cytidine monophosphate and phosphatidylglycerophosphate (PGP). PGP reacts with phosphatidylglycerophosphatase GEP4 resulting in the release of phosphatidylglycerol (PG). PG reacts with a CDP-DG through a cardiolipin synthase resulting in the release of CL and cytidine monophosphate. Cardiolipin remodelling begins with the removal of an acyl chain to form 1-monolysocardiolipin (1-MLCL) via the lipase Cld1p. This is followed by the enzyme Taz1p transferring an acyl chain from a phospholipid (e.g. phosphatidylcholine) to reform cardiolipin.

Reactions and transport
1. Hydrogen Ion + Glycerone phosphate + NADPH => NADP + Glycerol 3-phosphate
2. (2E)-Hexadecenoyl-CoA + Glycerol 3-phosphate => Coenzyme A + 1-palmitoylglycerol 3-phosphate; enzyme: Glycerol-3-phosphate O-acyltransferase (GPT2, SCT1)
3. Palmityl-CoA + 1-palmitoylglycerol 3-phosphate => Coenzyme A + PA(12:0/15:1(11Z)); enzyme: oleoyl-CoA: lysophosphatidate acyltransferase (LOA1, ALE1, TGL4, SLC1, TGL5)
4. Transport: PA(12:0/15:1(11Z)) [Mitochondrial Outer Membrane] => PA(12:0/15:1(11Z)) [Inner Membrane]; transporter: Ups1/Mdm35p heterodimer (UPS1, MDM35)
5. Transport: PA(12:0/15:1(11Z)) [Endoplasmic Reticulum] => PA(12:0/15:1(11Z)) [Mitochondrial Outer Membrane]; transporter: ERMES COMPLEX (MMM1, MDM12, MDM10, MDM34)
6. Cytidine triphosphate + Hydrogen Ion + PA(12:0/15:1(11Z)) => CDP-DG(12:0/15:1(11Z)) + Pyrophosphate; enzyme: Phosphatidate cytidylyltransferase (CDS1, TAM41); EC 2.7.7.41
7. CDP-DG(12:0/15:1(11Z)) + Glycerol 3-phosphate => Cytidine monophosphate + PGP(16:0/16:0) + Hydrogen Ion; enzyme: CDP-diacylglycerol--glycerol-3-phosphate 3-phosphatidyltransferase (PGS1); EC 2.7.8.5
8. Water + PGP(16:0/16:0) => PG(16:0/16:0) + Phosphate; enzyme: Phosphatidylglycerophosphatase GEP4, mitochondrial (GEP4); EC 3.1.3.27
9. PG(16:0/16:0) + CDP-DG(18:1(9Z)/27:1(9Z)) => Cytidine monophosphate + CL(12:0/15:1(11Z)/18:1(9Z)/27:1(9Z)) + Hydrogen Ion; enzyme: Cardiolipin synthase (CMP-forming) (CRD1); EC 2.7.8.41
10. CL(12:0/15:1(11Z)/18:1(9Z)/27:1(9Z)) => CL(12:0/15:1(11Z)/18:1(9Z)/27:1(9Z)) (the change is not specified)
11. CL(12:0/15:1(11Z)/18:1(9Z)/27:1(9Z)) => 1-MLCL(0:0/16:0/16:0/16:0); enzyme: lipase Cldp1 (CENPK1137D_3078)
12. 1-MLCL(0:0/16:0/16:0/16:0) => 2-MLCL(16:0/16:0/16:0/0:0)
13. 2-MLCL(16:0/16:0/16:0/0:0) => 2-MLCL(16:0/16:0/16:0/0:0) (the change is not specified)
14. 2-MLCL(16:0/16:0/16:0/0:0) => CL(12:0/15:1(11Z)/18:1(9Z)/27:1(9Z)); enzyme: transacylase Taz1p (CENPK1137D_1833)

Proteins
Glycerol-3-phosphate O-acyltransferase 2 (GPT2, P36148); Glycerol-3-phosphate O-acyltransferase 1 (SCT1, P32784); acyl-CoA:lyso-phospholipid acyltransferase (ALE1, Q08548); Probable 1-acyl-sn-glycerol-3-phosphate acyltransferase (SLC1, P33333); Lipase 4 (TGL4, P36165); Lysophosphatidic acid:oleoyl-CoA acyltransferase 1 (LOA1, Q06508); Lipase 5 (TGL5, Q12043); CDP-diacylglycerol--glycerol-3-phosphate 3-phosphatidyltransferase (PGS1, P25578); Phosphatidate cytidylyltransferase, mitochondrial (TAM41, P53230); Phosphatidylglycerophosphatase GEP4, mitochondrial (GEP4, P38812); Protein UPS1, mitochondrial (UPS1, Q05776); Mitochondrial distribution and morphology protein 34 (MDM34, P53083); Phosphatidate cytidylyltransferase (CDS1, P38221); Mitochondrial distribution and morphology protein 35 (MDM35, O60200); Maintenance of mitochondrial morphology protein 1 (MMM1, P41800); Mitochondrial distribution and morphology protein 10 (MDM10, P18409); Mitochondrial distribution and morphology protein 12 (MDM12, Q92328); Cardiolipin synthase (CMP-forming) (CRD1, Q07560); lipase Cldp1 (CENPK1137D_3078, N1P9W4); transacylase Taz1p (CENPK1137D_1833, N1NWI7)

Metabolites
(2E)-Hexadecenoyl-CoA; 1-MLCL(0:0/16:0/16:0/16:0); 1-palmitoylglycerol 3-phosphate; 2-MLCL(16:0/16:0/16:0/0:0); CDP-DG(12:0/15:1(11Z)); CDP-DG(18:1(9Z)/27:1(9Z)); CL(12:0/15:1(11Z)/18:1(9Z)/27:1(9Z)); Coenzyme A; Cytidine monophosphate; Cytidine triphosphate; Glycerol 3-phosphate; Glycerone phosphate; Hydrogen Ion; NADP; NADPH; PA(12:0/15:1(11Z)); PG(16:0/16:0); PGP(16:0/16:0); Palmityl-CoA; Phosphate; Pyrophosphate; Water

References
PMID 8196651, PMID 7961476, PMID 15210723, PMID 7476212, PMID 8789261, PMID 9169874, PMID 11544256, PMID 8196765, PMID 24374639, PMID 7608137, PMID 1332308, PMID 8972579, PMID 8203164

Pathway: Cardiolipin Biosynthesis CL(12:0/15:1(11Z)/18:1(9Z)/27:1(9Z)) (SMP0006222, PW007020)